One subsystem of KBase model GCF_000012905.2, a genome-scale metabolic model of Cereibacter sphaeroides 2.4.1: 5 reactions and 10 genes.
The model file names no subsystems; reactions are grouped by the subsystem or pathway that their identifiers have in BiGG, VMH, KEGG or MetaCyc, so a group may be only a fragment of its pathway.

- NAD + (S)-3-Hydroxybutyryl-CoA <=> NADH + H+ + Acetoacetyl-CoA in the cytosol. (S)-3-Hydroxybutanoyl-CoA:NAD+ oxidoreductase (EC 1.1.1.211, 1.1.1.35), encoded by RSP_3535 and RSP_2196 and RSP_3970.
- 2 Acetyl-CoA <=> CoA + Acetoacetyl-CoA in the cytosol. Acetyl-CoA:acetyl-CoA C-acetyltransferase (EC 2.3.1.9), encoded by (RSP_1354 and RSP_2197 and RSP_3184) or (RSP_1354 and RSP_3536 and RSP_2197 and RSP_3184).
- (S)-3-Hydroxybutyryl-CoA <=> (R)-3-Hydroxybutanoyl-CoA in the cytosol. (S)-3-Hydroxybutanoyl-CoA 3-epimerase (EC 5.1.2.3), encoded by RSP_3535 and RSP_2196.
- (S)-3-Hydroxybutyryl-CoA <=> H2O + Crotonyl-CoA in the cytosol. (S)-3-Hydroxybutanoyl-CoA hydro-lyase (EC 4.2.1.-, 4.2.1.17, 4.2.1.55), encoded by RSP_3535 and RSP_1340 and RSP_3833.
- Crotonyl-CoA + FADH2 => FAD + H+ + Butyryl-CoA in the cytosol. Butanoyl-CoA:oxygen 2-oxidoreductase (EC 1.3.3.6, 1.3.8.1, 1.3.99.-), encoded by RSP_2506.

Subsystem: Fatty Acid Degradation